One subsystem of AGORA2 Lachnoclostridium nov ERR1022388, a genome-scale metabolic model of Lachnoclostridium nov ERR1022388, version 2.01: 4 reactions and 3 genes.
Reactions are grouped by the subsystem they have in other AGORA2 strains.

1. Dimethylallyltranstransferase, EC 2.5.1.1
   Dimethylallyl diphosphate + Isopentenyl diphosphate -> Geranyl diphosphate + Diphosphate  (cytoplasm)
   Genes: unknown genes and ERR1022388.contigs.RAST.CDS.2483 and unknown gene

2. Geranyltranstransferase, EC 2.5.1.10
   Geranyl diphosphate + Isopentenyl diphosphate -> Farnesyl diphosphate + Diphosphate  (cytoplasm)
   Genes: unknown gene and ERR1022388.contigs.RAST.CDS.2483 and unknown genes

3. Farnesyltranstransferase, EC 2.5.1.29
   Farnesyl diphosphate + Isopentenyl diphosphate -> 2-trans,6-trans,10-trans-geranylgeranyl diphosphate(3-) + Diphosphate  (cytoplasm)
   Genes: ERR1022388.contigs.RAST.CDS.2358

4. Farnesyltranstransferase (Trans, Trans, Cis-Geranylgeranyl Diphosphate-Generating), EC 2.5.1.-
   Farnesyl diphosphate + Isopentenyl diphosphate -> Diphosphate + trans,trans,cis-Geranylgeranyl diphosphate  (cytoplasm)
   Genes: ERR1022388.contigs.RAST.CDS.1032

Genes: ERR1022388.contigs.RAST.CDS.2483, ERR1022388.contigs.RAST.CDS.2358, ERR1022388.contigs.RAST.CDS.1032

Subsystem: Cholesterol metabolism